Path2Models BMID000000142057: Biosynthesis of siderophore group nonribosomal peptides
Organism: Propionibacterium acnes 6609
1 reaction and 2 genes.
The model assigns no subsystems; reactions are grouped by the KEGG pathway of their KEGG reaction, so a group may be only a fragment of its pathway. Arrows are two-way because the pipeline did not curate directions.

- chorismate(2-) <=> isochorismate(2-) in the intracellular. chorismate hydroxymutase (EC 5.4.4.2, 5.4.99.6), encoded by TIB1ST10_04665 or TIB1ST10_09885.